One subsystem of filtered-Reactions.tbl (DriesClose/Validation-PaRMMoSaHN), a genome-scale metabolic model of an organism or community that the file does not name: 7 reactions and 3 genes.

1. L-Aspartate:2-oxoglutarate aminotransferase, EC 2.6.1.1
   2-Oxoglutarate + L-Aspartate <-> L-Glutamate + Oxaloacetate  (cytosol)
   Genes: BCPNCO_02110 or BCPNCO_09390
   KEGG R00355; MetaNetX MNXR96079

2. L-Phenylalanine:2-oxoglutarate aminotransferase, EC 2.6.1.1, 2.6.1.57, 2.6.1.27
   2-Oxoglutarate + L-Phenylalanine <-> L-Glutamate + Phenylpyruvate  (cytosol)
   Genes: BCPNCO_02110 or BCPNCO_08855 or BCPNCO_09390
   MetaNetX MNXR102631

3. L-Tyrosine:2-oxoglutarate aminotransferase, EC 2.6.1.1
   2-Oxoglutarate + L-Tyrosine <-> L-Glutamate + p-hydroxyphenylpyruvate  (cytosol)
   Genes: BCPNCO_02110 or BCPNCO_08855 or BCPNCO_09390
   KEGG R00734; MetaNetX MNXR105000

4. L-Cysteine:2-oxoglutarate aminotransferase, EC 2.6.1.1
   2-Oxoglutarate + L-Cysteine <-> L-Glutamate + Mercaptopyruvate  (cytosol)
   Genes: BCPNCO_02110 or BCPNCO_09390
   KEGG R00895, R00896; MetaNetX MNXR96990

5. L-Cysteate:2-oxoglutarate aminotransferase, EC 2.6.1.1
   2-Oxoglutarate + L-Cysteate <-> L-Glutamate + 3-Sulfopyruvate  (cytosol)
   Genes: BCPNCO_02110 or BCPNCO_09390
   KEGG R02433; MetaNetX MNXR95161

6. 3-Sulfino-L-alanine:2-oxoglutarate aminotransferase, EC 2.6.1.1
   2-Oxoglutarate + 3-Sulfinoalanine <-> L-Glutamate + 3-Sulfinopyruvate  (cytosol)
   Genes: BCPNCO_02110 or BCPNCO_09390
   KEGG R02619; MetaNetX MNXR107620

7. L-erythro-4-Hydroxyglutamate:2-oxoglutarate aminotransferase, EC 2.6.1.1
   2-Oxoglutarate + (2S,4R)-2-amino-4-hydroxypentanedioate <-> L-Glutamate + (2R)-2-hydroxy-4-oxopentanedioate  (cytosol)
   Genes: BCPNCO_02110 or BCPNCO_09390

Genes: BCPNCO_02110, BCPNCO_09390, BCPNCO_08855

Subsystem: (R)-cysteate degradation